# Mycolic acid biosynthesis - Providencia stuartii ATCC 33672
KEGG pathway psx00074
Organism: Providencia stuartii ATCC 33672 (Prokaryotes > Bacteria > Enterobacteria > Providencia)
Derived from the reference map by orthology, which does not show that the pathway is active here.
Class: Metabolism > Lipid metabolism

Reactions
- Acetyl-CoA => Malonyl-CoA. ATP + Acetyl-CoA + HCO3- <=> ADP + Orthophosphate + Malonyl-CoA (R00742, EC 6.4.1.2). Catalysed by acetyl-CoA/propionyl-CoA/long-chain acyl-CoA carboxylase, biotin carboxylase, biotin carboxyl carrier protein: DR96_3563.
- Malonyl-CoA + Acyl-carrier protein => Malonyl-[acyl-carrier protein]. Malonyl-CoA + Acyl-carrier protein <=> CoA + Malonyl-[acyl-carrier protein] (R01626, EC 2.3.1.39). Catalysed by [acyl-carrier-protein] S-malonyltransferase: fabD (DR96_3499).
- Very-long-chain acyl-CoA => Very-long-chain alpha-carboxyacyl-CoA. ATP + Very-long-chain acyl-CoA + HCO3- <=> ADP + Orthophosphate + Very-long-chain alpha-carboxyacyl-CoA (R13256, EC 6.4.1.-). Catalysed by acetyl-CoA/propionyl-CoA/long-chain acyl-CoA carboxylase, biotin carboxylase, biotin carboxyl carrier protein: DR96_3563.
- Apo-[acyl-carrier protein] => Acyl-carrier protein. CoA + Apo-[acyl-carrier protein] <=> Adenosine 3',5'-bisphosphate + Acyl-carrier protein (R01625, EC 2.7.8.7). Catalysed by holo-[acyl-carrier protein] synthase: acpS (DR96_3795).

Other genes on the map
- DR96_1237: phosphopantetheine attachment site family protein [K02078]
- acpP (DR96_3497): acyl carrier protein [K02078]
